One subsystem of 1839807.4 (emmamglass/ProbioticsAndWomensHealth), a genome-scale metabolic model of Rappaport israeli: 4 reactions and 6 genes.
The model file names no subsystems; reactions are grouped by the subsystem or pathway that their identifiers have in BiGG, VMH, KEGG or MetaCyc, so a group may be only a fragment of its pathway.
The model names genes by KEGG entries, such as chj:NCTC10426_00891. These are probably homologs, not this organism's own genes.

1. ALAR, EC 5.1.1.1
   L-Alanine <=> D-Alanine  (cytosol)
   Genes: chj:NCTC10426_00891 or dno:DNO_0325

2. D-Alanine Aminotransferase, EC 2.6.1.21
   2-Oxoglutarate + D-Alanine <=> Pyruvate + D-Glutamate  (cytosol)
   Genes: chj:NCTC10426_02367 or rsk:RSKD131_0068

3. D-Alanine:poly(ribitol phosphate) ligase (AMP-forming), EC 6.1.1.13
   (Ribitol phosphate)n + ATP + D-Alanine <=> O-D-Alanyl-poly(ribitol phosphate) + PPi + AMP + H+  (cytosol)
   Genes: ria:C7V51_09270

4. ALAALAr, EC 6.3.2.4
   ATP + 2 D-Alanine => ADP + Phosphate + H+ + Ala-Ala  (cytosol)
   Genes: chj:NCTC10426_02276

Subsystem: D-Alanine metabolism